Ascorbate and aldarate metabolism in Pseudoxanthomonas suwonensis (strain 11-1)
Subsystem of Path2Models BMID000000141659, a genome-scale metabolic model of Pseudoxanthomonas suwonensis (strain 11-1). It holds 5 reactions and 4 genes.
The model assigns no subsystems; reactions are grouped by the KEGG pathway of their KEGG reaction, so a group may be only a fragment of its pathway. Arrows are two-way because the pipeline did not curate directions.

1. 2,5-dioxopentanoate:NADP+ 5-oxidoreductase, EC 1.2.1.-, 1.2.1.26, 1.2.1.3
   H2O + NADP(+) + 2,5-dioxopentanoate <-> 2 H(+) + 2-oxoglutarate + NADPH  (intracellular)
   Genes: Psesu_1242

2. R07671, EC 2.7.1.69
   ascorbate + Protein N(pi)-phospho-L-histidine <-> Protein histidine + L-ascorbate-6-phosphate  (intracellular)
   Genes: Psesu_1061

3. L-Gulono-1,4-lactone lactonohydrolase, EC 3.1.1.17, 3.1.1.25
   H2O + L-gulono-1,4-lactone <-> H(+) + L-gulonate  (intracellular)
   Genes: Psesu_2945

4. UDP-glucose:NAD+ 6-oxidoreductase, EC 1.1.1.22
   H2O + UDP-D-glucose(2-) + 2 NAD(+) <-> 3 H(+) + 2 NADH(2-) + UDP-alpha-D-glucuronate(3-)  (intracellular)
   Genes: Psesu_2997

5. D-Glucuronolactone:NAD+ oxidoreductase, EC 1.2.1.3
   3 H(+) + NADH(2-) + D-glucarate <-> D-glucurono-6,3-lactone + 2 H2O + NAD(+)  (intracellular)
   Genes: Psesu_1242

Genes: Psesu_2997, Psesu_1242, Psesu_1061, Psesu_2945